Nucleotide sugar metabolism in Yersinia pseudotuberculosis B 7195
Subsystem of AGORA2 Yersinia pseudotuberculosis B 7195, a genome-scale metabolic model of Yersinia pseudotuberculosis B 7195, version 2.01. It holds 6 reactions and 10 genes.

1. GTP:alpha-D-glucose-1-phosphate guanylyltransferase
   D-Glucose 1-phosphate + GTP + proton -> GDP-glucose + Diphosphate  (cytosol)
   Genes: QZ51_RS02270 or kdsB [WP_002211314.1]

2. CDP-3,6-dideoxy-D-glucose 2-epimerase
   CDP-3,6-dideoxy-D-glucose <-> CDP-3,6-dideoxy-D-mannose  (cytosol)
   Genes: QZ51_RS11870

3. ADP:glucose-1-phosphate adenylyltransferase
   ADP + D-Glucose 1-phosphate + proton <-> ADP alpha-D-glucoside(2-) + hydrogenphosphate  (cytosol)
   Genes: WP_002228227.1

4. Glucose-1-Phosphate Thymidylyltransferase, EC 2.7.7.24
   dTTP + D-Glucose 1-phosphate + proton -> dTDP-glucose(2-) + Diphosphate  (cytosol)
   Genes: rfbA [WP_002211983.1] or QZ51_RS11885

5. DTDPglucose 4, 6-Dehydratase, EC 4.2.1.46
   dTDP-glucose(2-) -> dTDP-4-dehydro-6-deoxy-alpha-D-glucose(2-) + Water  (cytosol)
   Genes: WP_011191500.1 or QZ51_RS11880

6. ATP:D-ribose-5-phosphate 1-phosphotransferase
   ATP + alpha-D-Ribose 5-phosphate <-> ADP + proton + D-Ribose 1,5-bisphosphate  (cytosol)
   Genes: QZ51_RS10180 or EL213_RS09765 [WP_002210659.1]